One subsystem of cerevisiaeMod2 (notblank/Sacaromises-B-and-C), a genome-scale metabolic model of Saccharomyces cerevisiae S288C: 39 reactions and 28 genes.
The model file names no subsystems; reactions are grouped by the subsystem or pathway that their identifiers have in BiGG, VMH, KEGG or MetaCyc, so a group may be only a fragment of its pathway.

reaction | equation | compartment | EC | gene rule | PMID
Adenosylmethionine decarboxylase | S-Adenosyl-L-methionine + H+ -> S-Adenosylmethioninamine + CO2 | cytosol | 4.1.1.50 | SPE2 | -
Spermidine synthase | S-Adenosylmethioninamine + Putrescine -> 5-Methylthioadenosine + H+ + Spermidine | cytosol | 2.5.1.16 | SPE3 | -
5  methylthioadenosine phosphorylase | 5-Methylthioadenosine + Phosphate -> 5-Methylthio-5-deoxy-D-ribose 1-phosphate + Adenine | cytosol | 2.4.2.28 | MEU1 | -
5-methylthioribose-1-phosphate isomerase | 5-Methylthio-5-deoxy-D-ribose 1-phosphate <-> 5-Methylthio-5-deoxy-D-ribulose 1-phosphate | cytosol | 5.3.1.23 | - | -
5-Methylthio-5-deoxy-D-ribulose 1-phosphate dehydratase | 5-Methylthio-5-deoxy-D-ribulose 1-phosphate -> 2,3-diketo-5-methylthio-1-phosphopentane + H2O | cytosol | 4.2.1.109 | - | -
2 3 diketo 5 methylthio 1 phosphopentane degradation reaction | 2,3-diketo-5-methylthio-1-phosphopentane + 3 H2O -> 2-keto-4-methylthiobutyrate + Formate + 6 H+ + Phosphate | cytosol | - | ADI1 and UTR4 | -
2-keto-4-methylthiobutyrate transamination | 2-keto-4-methylthiobutyrate + L-Glutamate -> 2-Oxoglutarate + L-Methionine | cytosol | 2.6.1.5, 2.6.1.57 | - | -
4-aminobutyrate transaminase | 4-Aminobutanoate + 2-Oxoglutarate -> L-Glutamate + Succinic semialdehyde | cytosol | 2.6.1.19 | UGA1 | -
Glutamate 5-kinase | ATP + L-Glutamate -> ADP + L-Glutamate 5-phosphate | cytosol | 2.7.2.11 | PRO1 | -
Glutamate-5-semialdehyde dehydrogenase | L-Glutamate 5-phosphate + H+ + NADPH -> L-Glutamate 5-semialdehyde + NADP+ + Phosphate | cytosol | 1.2.1.41 | PRO2 | -
L-glutamate 5-semialdehyde dehydratase (spontaneous) | L-Glutamate 5-semialdehyde <-> 1-Pyrroline-5-carboxylate + H2O + H+ | cytosol | - | - | -
Pyrroline-5-carboxylate reductase | 1-Pyrroline-5-carboxylate + 2 H+ + NADPH -> NADP+ + L-Proline | cytosol | 1.5.1.2 | PRO3 | -
Glutamate 5 semialdehyde dehydrogenase | L-Glutamate 5-phosphate + H+ + NADH -> L-Glutamate 5-semialdehyde + NAD+ + Phosphate | cytosol | 1.2.1.41 | PRO2 | -
Succinate-semialdehyde dehydrogenase (NADP) | H2O + NADP+ + Succinic semialdehyde -> 2 H+ + NADPH + Succinate | cytosol | 1.2.1.16, 1.2.1.79 | UGA2 | -
L erythro 4 Hydroxyglutamate2 oxoglutarate aminotransferase | 2-Oxoglutarate + L erythro 4 Hydroxyglutamate -> 4 Hydroxy 2 oxoglutarate + L-Glutamate | cytosol | 2.6.1.23 | AAT2 | -
Ornithine transaminase | 2-Oxoglutarate + Ornithine -> L-Glutamate 5-semialdehyde + L-Glutamate | cytosol | 2.6.1.13 | CAR2 | -
Deoxyhypusine synthase  cytosolicmitochondrial | H2O [cytosol] + Ubiquinone 6 [mitochondria] + Spermidine [cytosol] -> 1 3 Diaminopropane [cytosol] + 4-Aminobutanal [cytosol] + Ubiquinol 6 [mitochondria] | several | - | DYS1 | -
Spermidine acetyltransferase | Acetyl-CoA + Spermidine -> N1-Acetylspermidine + CoA + H+ | cytosol | 2.3.1.57 | - | -
Amidase | 4 Guanidinobutanamide + H2O -> 4 Guanidinobutanoate + Ammonium | cytosol | 3.5.1.4 | HER2 or AMD2 | -
N acetylputrescine oxygen oxireductase  deaminating | N Acetylputrescine + H2O + O2 -> Hydrogen peroxide + N4 Acetylaminobutanal + Ammonium | cytosol | 1.4.3.4 | - | -
N4 AcetylaminobutanalNAD oxidoreductase | H2O + N4 Acetylaminobutanal + NAD+ -> 4 Acetamidobutanoate + 2 H+ + NADH | cytosol | 1.2.1.3 | - | -
Carbamoyl-phosphate synthase (glutamine-hydrolysing) | 2 ATP + L-Glutamine + H2O + Bicarbonate -> 2 ADP + Carbamoyl phosphate + L-Glutamate + 2 H+ + Phosphate | cytosol | 6.3.5.5 | (CPA2 and CPA1) or URA2 | -
Ornithine carbamoyltransferase | Carbamoyl phosphate + Ornithine -> L-Citrulline + H+ + Phosphate | cytosol | 2.1.3.3 | ARG3 | -
Argininosuccinate synthase | L-Aspartate + ATP + L-Citrulline <-> AMP + N(omega)-(L-Arginino)succinate + H+ + Diphosphate | cytosol | 6.3.4.5 | ARG1 | -
Argininosuccinate lyase | N(omega)-(L-Arginino)succinate <-> L-Arginine + Fumarate | cytosol | 4.3.2.1 | ARG4 | -
L erythro 4 Hydroxyglutamate2 oxoglutarate aminotransferase  peroxisomal | 2-Oxoglutarate + L erythro 4 Hydroxyglutamate -> 4 Hydroxy 2 oxoglutarate + L-Glutamate | peroxisome/glyoxysome | 2.6.1.23 | AAT2 | -
L hydroxyproline reductase  NAD | L 1 Pyrroline 3 hydroxy 5 carboxylate + 2 H+ + NADH -> Trans 4 Hydroxy L proline + NAD+ | cytosol | 1.5.1.12, 1.5.1.2 | PRO3 | -
L hydroxyproline reductase  NADP | L 1 Pyrroline 3 hydroxy 5 carboxylate + 2 H+ + NADPH -> Trans 4 Hydroxy L proline + NADP+ | cytosol | 1.5.1.12, 1.5.1.2 | PRO3 | -
L hydroxyproline dehydrogenase  NAD   mitochondrial | Trans 4 Hydroxy L proline + NAD+ -> L 1 Pyrroline 3 hydroxy 5 carboxylate + 2 H+ + NADH | mitochondria | 1.5.1.12, 1.5.1.2 | PUT2 | -
L 1 pyrroline 3 hydroxy 5 carboxylate dehydrogenase | L 1 Pyrroline 3 hydroxy 5 carboxylate + 2 H2O + NAD+ -> L erythro 4 Hydroxyglutamate + H+ + NADH | mitochondria | 1.2.1.88, 1.5.1, 1.5.1.12 | PUT2 | -
L 4 hydroxyglutamate semialdehyde dehydrogenase  mitochondrial | L 4 Hydroxyglutamate semialdehyde + H2O + NAD+ <-> L erythro 4 Hydroxyglutamate + 2 H+ + NADH | mitochondria | 1.2.1, 1.2.1.88 | PUT2 | -
L erythro 4 Hydroxyglutamate2 oxoglutarate aminotransferase  mitochondrial | 2-Oxoglutarate + L erythro 4 Hydroxyglutamate -> 4 Hydroxy 2 oxoglutarate + L-Glutamate | mitochondria | 2.6.1.23 | AAT1 | -
Acteylornithine transaminase  irreversible  mitochondrial | N-Acetyl-L-glutamate 5-semialdehyde + L-Glutamate -> N2-Acetyl-L-ornithine + 2-Oxoglutarate | mitochondria | 2.6.1.11 | ARG8 | -
Ornithine transacetylase  irreversible  mitochondrial | N2-Acetyl-L-ornithine + L-Glutamate -> N-Acetyl-L-glutamate + Ornithine | mitochondria | 2.3.1.35 | ARG7 | -
Acetylglutamate kinase  mitochondrial | N-Acetyl-L-glutamate + ATP -> N-Acetyl-L-glutamyl 5-phosphate + ADP | mitochondria | 2.7.2.8 | ARG56 | -
L 1 Pyrroline 3 hydroxy 5 carboxylate spontaneous conversion to L 4 Hydroxyglutamate semialdehyde  mitochondrial | L 1 Pyrroline 3 hydroxy 5 carboxylate + H2O + H+ <-> L 4 Hydroxyglutamate semialdehyde | mitochondria | - | - | -
L hydroxyproline dehydrogenase  NADP   mitochondrial | Trans 4 Hydroxy L proline + NADP+ -> L 1 Pyrroline 3 hydroxy 5 carboxylate + 2 H+ + NADPH | mitochondria | 1.5.1.12, 1.5.1.2 | PUT2 | -
Ornithine Decarboxylase | H+ + Ornithine -> CO2 + Putrescine | cytosol | 4.1.1.17 | SPE1 | -
Proline oxidase  NAD   mitochondrial | NAD+ + L-Proline -> 1-Pyrroline-5-carboxylate + 2 H+ + NADH | mitochondria | 1.5.1.2, 1.5.99.8 | PUT1 | -

Subsystem: Arginine and proline metabolism